Steroid biosynthesis in Lactiplantibacillus plantarum
Subsystem of Lactobacillus plantarum strain MF1298 (Tjmoutinho/Lactobacillus), a genome-scale metabolic model of Lactiplantibacillus plantarum. It holds 3 reactions and 1 gene.
The model file names no subsystems; reactions are grouped by the subsystem or pathway that their identifiers have in BiGG, VMH, KEGG or MetaCyc, so a group may be only a fragment of its pathway.

1. rxn07312 (rxn07312_c), EC 2.1.1.41
   S-Adenosyl-L-methionine + Cycloartenol <-> S-Adenosyl-homocysteine + H+ + 24-Methylenecycloartanol  (cytosol)
   Genes: 1590_._323_._peg_._1568

2. S-Adenosyl-L-methionine:zymosterol C-methyltransferase (rxn03063_c), EC 2.1.1.41
   S-Adenosyl-L-methionine + Zymosterol <-> S-Adenosyl-homocysteine + H+ + Fecosterol  (cytosol)
   Genes: 1590_._323_._peg_._1568

3. (S)-2,3-Epoxysqualene mutase (cyclizing, lanosterol-forming) (rxn02290_c), EC 5.4.99.7
   Lanosterol -> Squalene 2,3-oxide  (cytosol)